Phospholipid scramblase 4 (gene PLSCR4, UniProt Q9NRQ2, HMDBP07296, locus 3q24); also called Ca(2+)-dependent phospholipid scramblase 4, Cell growth-inhibiting gene 43 protein, PL scramblase 4, TRA1 (part 12 of 12)

Organism: Homo sapiens

Associated metabolites:
PC(PGE1/14:1(9Z)); PC(PGE1/15:0); PC(PGE1/16:0); PC(PGE1/16:1(9Z)); PC(PGE1/17:0); PC(PGE1/18:0); PC(PGE1/18:1(11Z)); PC(PGE1/18:1(9Z)); PC(PGE1/18:2(9Z,12Z)); PC(PGE1/18:3(6Z,9Z,12Z)); PC(PGE1/18:3(9Z,12Z,15Z)); PC(PGE1/18:4(6Z,9Z,12Z,15Z)); PC(PGE1/20:0); PC(PGE1/20:1(11Z)); PC(PGE1/20:2(11Z,14Z)); PC(PGE1/20:3(5Z,8Z,11Z)); PC(PGE1/20:3(8Z,11Z,14Z)); PC(PGE1/20:4(5Z,8Z,11Z,14Z)); PC(PGE1/20:4(8Z,11Z,14Z,17Z)); PC(PGE1/20:5(5Z,8Z,11Z,14Z,17Z)); PC(PGE1/22:0); PC(PGE1/22:1(13Z)); PC(PGE1/22:2(13Z,16Z)); PC(PGE1/22:3(10Z,13Z,16Z)); PC(PGE1/22:4(7Z,10Z,13Z,16Z)); PC(PGE1/22:5(4Z,7Z,10Z,13Z,16Z)); PC(PGE1/22:5(7Z,10Z,13Z,16Z,19Z)); PC(PGE1/22:6(4Z,7Z,10Z,13Z,16Z,19Z)); PC(PGE1/24:0); PC(PGE1/24:1(15Z)); PC(PGE1/2:0); PC(PGE1/DiMe(11,3)); PC(PGE1/DiMe(11,5)); PC(PGE1/DiMe(13,5)); PC(PGE1/DiMe(9,3)); PC(PGE1/DiMe(9,5)); PC(PGE1/P-16:0); PC(PGE1/P-18:0); PC(PGE1/P-18:1(11Z)); PC(PGE1/P-18:1(9Z)); PC(PGE2/14:0); PC(PGE2/14:1(9Z)); PC(PGE2/15:0); PC(PGE2/16:0); PC(PGE2/16:1(9Z)); PC(PGE2/17:0); PC(PGE2/18:0); PC(PGE2/18:1(11Z)); PC(PGE2/18:1(9Z)); PC(PGE2/18:2(9Z,12Z)); PC(PGE2/18:3(6Z,9Z,12Z)); PC(PGE2/18:3(9Z,12Z,15Z)); PC(PGE2/18:4(6Z,9Z,12Z,15Z)); PC(PGE2/20:0); PC(PGE2/20:1(11Z)); PC(PGE2/20:2(11Z,14Z)); PC(PGE2/20:3(5Z,8Z,11Z)); PC(PGE2/20:3(8Z,11Z,14Z)); PC(PGE2/20:4(5Z,8Z,11Z,14Z)); PC(PGE2/20:4(8Z,11Z,14Z,17Z)); PC(PGE2/20:5(5Z,8Z,11Z,14Z,17Z)); PC(PGE2/22:0); PC(PGE2/22:1(13Z)); PC(PGE2/22:2(13Z,16Z)); PC(PGE2/22:3(10Z,13Z,16Z)); PC(PGE2/22:4(7Z,10Z,13Z,16Z)); PC(PGE2/22:5(4Z,7Z,10Z,13Z,16Z)); PC(PGE2/22:5(7Z,10Z,13Z,16Z,19Z)); PC(PGE2/22:6(4Z,7Z,10Z,13Z,16Z,19Z)); PC(PGE2/24:0); PC(PGE2/24:1(15Z)); PC(PGE2/2:0); PC(PGE2/DiMe(11,3)); PC(PGE2/DiMe(11,5)); PC(PGE2/DiMe(13,5)); PC(PGE2/DiMe(9,3)); PC(PGE2/DiMe(9,5)); PC(PGE2/P-16:0); PC(PGE2/P-18:0); PC(PGE2/P-18:1(11Z)); PC(PGE2/P-18:1(9Z)); PC(PGF1alpha/14:0); PC(PGF1alpha/14:1(9Z)); PC(PGF1alpha/15:0); PC(PGF1alpha/16:0); PC(PGF1alpha/16:1(9Z)); PC(PGF1alpha/17:0); PC(PGF1alpha/18:0); PC(PGF1alpha/18:1(11Z)); PC(PGF1alpha/18:1(9Z)); PC(PGF1alpha/18:2(9Z,12Z)); PC(PGF1alpha/18:3(6Z,9Z,12Z)); PC(PGF1alpha/18:3(9Z,12Z,15Z)); PC(PGF1alpha/18:4(6Z,9Z,12Z,15Z)); PC(PGF1alpha/20:0); PC(PGF1alpha/20:1(11Z)); PC(PGF1alpha/20:2(11Z,14Z)); PC(PGF1alpha/20:3(5Z,8Z,11Z)); PC(PGF1alpha/20:3(8Z,11Z,14Z)); PC(PGF1alpha/20:4(5Z,8Z,11Z,14Z)); PC(PGF1alpha/20:4(8Z,11Z,14Z,17Z)); PC(PGF1alpha/20:5(5Z,8Z,11Z,14Z,17Z)); PC(PGF1alpha/22:0); PC(PGF1alpha/22:1(13Z)); PC(PGF1alpha/22:2(13Z,16Z)); PC(PGF1alpha/22:3(10Z,13Z,16Z)); PC(PGF1alpha/22:4(7Z,10Z,13Z,16Z)); PC(PGF1alpha/22:5(4Z,7Z,10Z,13Z,16Z)); PC(PGF1alpha/22:5(7Z,10Z,13Z,16Z,19Z)); PC(PGF1alpha/22:6(4Z,7Z,10Z,13Z,16Z,19Z)); PC(PGF1alpha/24:0); PC(PGF1alpha/24:1(15Z)); PC(PGF1alpha/2:0); PC(PGF1alpha/DiMe(11,3)); PC(PGF1alpha/DiMe(11,5)); PC(PGF1alpha/DiMe(13,5)); PC(PGF1alpha/DiMe(9,3)); PC(PGF1alpha/DiMe(9,5)); PC(PGF1alpha/P-16:0); PC(PGF1alpha/P-18:0); PC(PGF1alpha/P-18:1(11Z)); PC(PGF1alpha/P-18:1(9Z)); PC(PGF2alpha/14:0); PC(PGF2alpha/14:1(9Z)); PC(PGF2alpha/15:0); PC(PGF2alpha/16:0); PC(PGF2alpha/16:1(9Z)); PC(PGF2alpha/17:0); PC(PGF2alpha/18:0); PC(PGF2alpha/18:1(11Z)); PC(PGF2alpha/18:1(9Z)); PC(PGF2alpha/18:2(9Z,12Z)); PC(PGF2alpha/18:3(6Z,9Z,12Z)); PC(PGF2alpha/18:3(9Z,12Z,15Z)); PC(PGF2alpha/18:4(6Z,9Z,12Z,15Z)); PC(PGF2alpha/20:0); PC(PGF2alpha/20:1(11Z)); PC(PGF2alpha/20:2(11Z,14Z)); PC(PGF2alpha/20:3(5Z,8Z,11Z)); PC(PGF2alpha/20:3(8Z,11Z,14Z)); PC(PGF2alpha/20:4(5Z,8Z,11Z,14Z)); PC(PGF2alpha/20:4(8Z,11Z,14Z,17Z)); PC(PGF2alpha/20:5(5Z,8Z,11Z,14Z,17Z)); PC(PGF2alpha/22:0); PC(PGF2alpha/22:1(13Z)); PC(PGF2alpha/22:2(13Z,16Z)); PC(PGF2alpha/22:3(10Z,13Z,16Z)); PC(PGF2alpha/22:4(7Z,10Z,13Z,16Z)); PC(PGF2alpha/22:5(4Z,7Z,10Z,13Z,16Z)); PC(PGF2alpha/22:5(7Z,10Z,13Z,16Z,19Z)); PC(PGF2alpha/22:6(4Z,7Z,10Z,13Z,16Z,19Z)); PC(PGF2alpha/24:0); PC(PGF2alpha/24:1(15Z)); PC(PGF2alpha/2:0); PC(PGF2alpha/DiMe(11,3)); PC(PGF2alpha/DiMe(11,5)); PC(PGF2alpha/DiMe(13,5)); PC(PGF2alpha/DiMe(9,3)); PC(PGF2alpha/DiMe(9,5)); PC(PGF2alpha/P-16:0); PC(PGF2alpha/P-18:0); PC(PGF2alpha/P-18:1(11Z)); PC(PGF2alpha/P-18:1(9Z)); PC(PGJ2/14:0); PC(PGJ2/14:1(9Z)); PC(PGJ2/15:0); PC(PGJ2/16:0); PC(PGJ2/16:1(9Z)); PC(PGJ2/17:0); PC(PGJ2/18:0); PC(PGJ2/18:1(11Z)); PC(PGJ2/18:1(9Z)); PC(PGJ2/18:2(9Z,12Z)); PC(PGJ2/18:3(6Z,9Z,12Z)); PC(PGJ2/18:3(9Z,12Z,15Z)); PC(PGJ2/18:4(6Z,9Z,12Z,15Z)); PC(PGJ2/20:0); PC(PGJ2/20:1(11Z)); PC(PGJ2/20:2(11Z,14Z)); PC(PGJ2/20:3(5Z,8Z,11Z)); PC(PGJ2/20:3(8Z,11Z,14Z)); PC(PGJ2/20:4(5Z,8Z,11Z,14Z)); PC(PGJ2/20:4(8Z,11Z,14Z,17Z)); PC(PGJ2/20:5(5Z,8Z,11Z,14Z,17Z)); PC(PGJ2/22:0); PC(PGJ2/22:1(13Z)); PC(PGJ2/22:2(13Z,16Z)); PC(PGJ2/22:3(10Z,13Z,16Z)); PC(PGJ2/22:4(7Z,10Z,13Z,16Z)); PC(PGJ2/22:5(4Z,7Z,10Z,13Z,16Z)); PC(PGJ2/22:5(7Z,10Z,13Z,16Z,19Z)); PC(PGJ2/22:6(4Z,7Z,10Z,13Z,16Z,19Z)); PC(PGJ2/24:0); PC(PGJ2/24:1(15Z)); PC(PGJ2/2:0); PC(PGJ2/DiMe(11,3)); PC(PGJ2/DiMe(11,5)); PC(PGJ2/DiMe(13,5)); PC(PGJ2/DiMe(9,3)); PC(PGJ2/DiMe(9,5)); PC(PGJ2/P-16:0); PC(PGJ2/P-18:0); PC(PGJ2/P-18:1(11Z)); PC(PGJ2/P-18:1(9Z)); PC(TXB2/14:0); PC(TXB2/14:1(9Z)); PC(TXB2/15:0); PC(TXB2/16:0); PC(TXB2/16:1(9Z)); PC(TXB2/17:0); PC(TXB2/18:0); PC(TXB2/18:1(11Z)); PC(TXB2/18:1(9Z)); PC(TXB2/18:2(9Z,12Z)); PC(TXB2/18:3(6Z,9Z,12Z)); PC(TXB2/18:3(9Z,12Z,15Z)); PC(TXB2/18:4(6Z,9Z,12Z,15Z)); PC(TXB2/20:0); PC(TXB2/20:1(11Z)); PC(TXB2/20:2(11Z,14Z)); PC(TXB2/20:3(5Z,8Z,11Z)); PC(TXB2/20:3(8Z,11Z,14Z)); PC(TXB2/20:4(5Z,8Z,11Z,14Z)); PC(TXB2/20:4(8Z,11Z,14Z,17Z)); PC(TXB2/20:5(5Z,8Z,11Z,14Z,17Z)); PC(TXB2/22:0); PC(TXB2/22:1(13Z)); PC(TXB2/22:2(13Z,16Z)); PC(TXB2/22:3(10Z,13Z,16Z)); PC(TXB2/22:4(7Z,10Z,13Z,16Z)); PC(TXB2/22:5(4Z,7Z,10Z,13Z,16Z)); PC(TXB2/22:5(7Z,10Z,13Z,16Z,19Z)); PC(TXB2/22:6(4Z,7Z,10Z,13Z,16Z,19Z)); PC(TXB2/24:0); PC(TXB2/24:1(15Z)); PC(TXB2/2:0); PC(TXB2/DiMe(11,3)); PC(TXB2/DiMe(11,5)); PC(TXB2/DiMe(13,5)); PC(TXB2/DiMe(9,3)); PC(TXB2/DiMe(9,5)); PC(TXB2/P-16:0); PC(TXB2/P-18:0); PC(TXB2/P-18:1(11Z)); PC(TXB2/P-18:1(9Z))

References:
PMID 14702039, PMID 15489334, PMID 17974005, PMID 10930526, PMID 18256029